Carbohydrates and related molecules in an organism or community that the file does not name
Subsystem of SRR9274862.asm1 (Gibbons-Lab/2021_microbiome_course_data), a genome-scale metabolic model of an organism or community that the file does not name. It holds 10 reactions and 6 genes.
The model file names no subsystems; reactions are grouped by the subsystem or pathway that their identifiers have in BiGG, VMH, KEGG or MetaCyc, so a group may be only a fragment of its pathway.

1. Aldehyde dehydrogenase  propanal  NAD (ALDD3)
   H2O + NAD+ + Propanal → 2 H+ + NADH + Propionate (n-C3:0)  (cytosol)
   Genes: k141_28_26

2. Aldehyde dehydrogenase  aminoacetaldehyde  NAD (ALDD31_1)
   Aminoacetaldehyde C2H5NO + H2O + NAD+ → Glycine + 2 H+ + NADH  (cytosol)
   Genes: k141_28_26

3. Aldehyde dehydrogenase  methylmalonate semialdehyde  NAD (ALDD4x)
   H2O + S Methylmalonate semialdehyde + NAD+ → 2 H+ + Methylmalonate + NADH  (cytosol)
   Genes: k141_28_26

4. Aldehyde dehydrogenase  hexanal  NAD (ALDD6), EC 1.2.1.3, 1.2.1.36, 1.2.1.48, 1.2.1.5
   H2O + Hexanal + NAD+ → 2 H+ + Hexanoate (n-C6:0) + NADH  (cytosol)
   Genes: k141_28_26

5. Arabinose reductase (ARABRr), EC 1.1.1.2, 1.1.1.21
   L-Arabinose + H+ + NADPH ⇌ L Arabinitol + NADP+  (cytosol)
   Genes: k141_48_39

6. FORAMD, EC 3.5.1.49
   Formamide + H2O → Formate + Ammonium  (cytosol)
   Genes: k141_71_6

7. Alpha N arabinofuranosidase (LAAF)
   Alpha L Arabinan + 3 H2O → 3 L-Arabinose  (extracellular space)
   Genes: k141_19_24

8. Methyl cis aconitase (MCA)
   2-Methylcitrate ⇌ Methylisocitrate  (cytosol)

9. Maltodextrin glucosidase  dextrin (MLTG6)
   Dextrin + 2 H2O → 2 D-Glucose  (cytosol)
   Genes: k141_3_3

10. Tartrate decarboxylase (TARTDC), EC 4.1.1.73
   H+ + L-tartrate → CO2 + (R)-Glycerate  (cytosol)
   Genes: k141_60_68

Genes: k141_28_26, k141_48_39, k141_71_6, k141_19_24, k141_3_3, k141_60_68